One subsystem of AGORA2 Staphylococcus aureus subsp aureus CM05, a genome-scale metabolic model of Staphylococcus aureus subsp aureus CM05, version 2.01: 5 reactions and 4 genes.

reaction | equation | compartment | EC | gene rule | PMID
Propanoate:CoA ligase (AMP-forming) irreversible | ATP + H+ + Propionate → Propinol adenylate + Diphosphate | cytosol | - | HMPREF1384_RS14835 | -
Propinol Adenylate:Coa Ligase (AMP-Forming) Ec:6.2.1.17 Ec:6.2.1.1 | Propinol adenylate + CoA ⇌ AMP + H+ + Propanoyl-CoA | cytosol | 6.2.1.17 | HMPREF1384_RS14835 | -
ATP:(R)-Glycerate 3-Phosphotransferase Ec:2.7.1.31 | ATP + D-glycerate → 3-Phospho-D-glycerate + ADP + H+ | cytosol | 2.7.1.31 | HMPREF1384_RS15065 or HMPREF1384_RS10855 | -
Isocitrate:NADP+ Oxidoreductase (Decarboxylating) Ec:1.1.1.42 | Isocitrate + NADP+ ⇌ oxalatosuccinate(3-) + H+ + NADPH | cytosol | 1.1.1.42 | HMPREF1384_RS14645 | -
Oxalosuccinate:NADP+ Oxidoreductase (Decarboxylating) Ec:1.1.1.42 | oxalatosuccinate(3-) + H+ → 2-Oxoglutarate + CO2 | cytosol | 1.1.1.42 | HMPREF1384_RS14645 | -

Subsystem: Unassigned